One subsystem of 515621.3 (emmamglass/PATHGENN), a genome-scale metabolic model of Clostridium botulinum Ba4 str. 657: 16 reactions and 11 genes.
The model file names no subsystems; reactions are grouped by the subsystem or pathway that their identifiers have in BiGG, VMH, KEGG or MetaCyc, so a group may be only a fragment of its pathway.
The model names genes by KEGG entries, such as pko:PKOR_08740. These are probably homologs, not this organism's own genes.

1. 2-Aminomuconate Aminohydrolase, EC 3.5.99.5
   o-Aminomuconate + H2O -> 4-Oxalocrotonate + NH3  (cytosol)
   Genes: pko:PKOR_08740

2. Arylformamidase, EC 3.5.1.9
   N-Formylkynurenine + H2O <-> L-Kynurenine + Formate + H+  (cytosol)
   Genes: gfe:Gferi_13145 or nin:NADRNF5_0107 or tae:TepiRe1_2099

3. Aryl-formylamine amidohydrolase, EC 3.5.1.9
   5-Hydroxy-N-formylkynurenine + H2O <-> 5-Hydroxykynurenine + Formate + H+  (cytosol)
   Genes: gfe:Gferi_13145 or nin:NADRNF5_0107 or tae:TepiRe1_2099

4. N-Formylanthranilate amidohydrolase, EC 3.5.1.9
   Formylanthranilate + H2O <-> Anthranilate + Formate + H+  (cytosol)
   Genes: gfe:Gferi_13145 or nin:NADRNF5_0107 or tae:TepiRe1_2099

5. 5-Hydroxykynurenamine decarboxy-lyase, EC 4.1.1.28
   5-Hydroxykynurenine + H+ -> CO2 + 5-Hydroxykynurenamine  (cytosol)
   Genes: mhey:H2LOC_015010

6. 5-Hydroxykynurenamine:Oxygen Oxidoreductase(Deaminating)(Flavin-Containing), EC 1.4.3.4
   5-Hydroxykynurenamine + O2 -> Quinoline-4,6-diol + NH3 + H2O2  (cytosol)
   Genes: cbi:CLJ_B1237

7. 3-Hydroxykynurenamine:Oxygen Oxidoreductase(Deaminating)(Flavin-Containing), EC 1.4.3.4
   3-Hydroxykynurenamine + O2 -> Quinoline-4,8-diol + NH3 + H2O2  (cytosol)
   Genes: cbi:CLJ_B1237

8. Aromatic-L-amino-acid decarboxylase, EC 4.1.1.105, 4.1.1.28
   L-Tryptophan + H+ -> CO2 + Tryptamine  (cytosol)
   Genes: mhey:H2LOC_015010

9. Tryptamine:Oxygen Oxidoreductase(Deaminating), EC 1.4.3.22, 1.4.3.4, 1.4.3.6
   Tryptamine + H2O + O2 -> NH3 + H2O2 + Indoleacetaldehyde  (cytosol)
   Genes: cbi:CLJ_B1237

10. Indole-3-acetaldehyde:NAD+ oxidoreductase, EC 1.2.1.3
   Indoleacetaldehyde + H2O + NAD <-> Indoleacetate + NADH + 2 H+  (cytosol)
   Genes: cbi:CLJ_B1148

11. 5-Hydroxy-L-tryptophan decarboxy-lyase, EC 4.1.1.28
   5-Hydroxy-L-tryptophan + H+ -> Serotonin + CO2  (cytosol)
   Genes: mhey:H2LOC_015010

12. Serotonin Oxidase, EC 1.4.3.4
   Serotonin + H2O + O2 -> NH3 + H2O2 + 5-Hydroxyindoleacetaldehyde  (cytosol)
   Genes: cbi:CLJ_B1237

13. 5-Hydroxyindoleacetaldehyde:NAD+ oxidoreductase, EC 1.2.1.3
   5-Hydroxyindoleacetaldehyde + H2O + NAD <-> 5-Hydroxyindoleacetate + NADH + 2 H+  (cytosol)
   Genes: cbi:CLJ_B1148

14. Acetyl-CoA:aralkylamine N-acetyltransferase, EC 2.3.1.87
   Acetyl-CoA + Serotonin -> N-Acetylserotonin + CoA + H+  (cytosol)
   Genes: csr:Cspa_c14020

15. Hydorogen-peroxide:hydrogen-peroxide oxidoreductase, EC 1.11.1.21, 1.11.1.6
   2 3-Hydroxyanthranilate + 4 O2 -> 2 O2- + Cinnavalininate + 2 H2O2 + 2 H+  (cytosol)
   Genes: cbv:U729_265 or rsa:RSal33209_0845

16. Indole Acetamide Hydrolase, EC 3.5.1.4
   Indole-3-acetamide + H2O -> NH3 + Indoleacetate  (cytosol)
   Genes: lagg:B0E33_10030

Genes: cbi:CLJ_B1148, pko:PKOR_08740, gfe:Gferi_13145, nin:NADRNF5_0107, tae:TepiRe1_2099, cbi:CLJ_B1237, mhey:H2LOC_015010, cbv:U729_265, rsa:RSal33209_0845, csr:Cspa_c14020, lagg:B0E33_10030

Subsystem: Tryptophan metabolism